A KEGG organism pathway
Organism: Geobacillus sp. Y4.1MC1 (Prokaryotes > Bacteria > Bacilli > Geobacillus)
Projected from a reference pathway through KEGG orthologs, so not all of it need apply to this organism.
Only part of this genome's gene assignments is listed here.

[Genes]
  GY4MC1_0274: preprotein translocase, SecA subunit [K03070; EC 7.4.2.8]
  GY4MC1_0368: preprotein translocase, SecA subunit [K03070; EC 7.4.2.8]
  GY4MC1_2713: signal recognition particle protein [K03106; EC 3.6.5.4]
  GY4MC1_2107: membrane protein insertase, YidC/Oxa1 family [K03217]
  GY4MC1_0987: protein-export membrane protein SecD [K12257]

The pathway described above: Bacterial secretion system - Geobacillus sp. Y4.1MC1
KEGG pathway gmc03070
Class: Environmental Information Processing > Membrane transport
